Purine synthesis in Providencia stuartii ATCC 25827
Subsystem of AGORA 1.03 Providencia stuartii ATCC 25827, a genome-scale metabolic model of Providencia stuartii ATCC 25827. It holds 13 reactions and 12 genes.

1. adenylsuccinate lyase, EC 4.3.2.2
   N6-(1,2-Dicarboxyethyl)-AMP <=> AMP + Fumarate  (cytosol)
   Genes: 471874.6.peg.2074

2. adenylosuccinate lyase, EC 4.3.2.2
   (S)-2-[5-Amino-1-(5-phospho-D-ribosyl)imidazole-4-carboxamido]succinate <=> 5-Amino-1-(5-Phospho-D-ribosyl)imidazole-4-carboxamide + Fumarate  (cytosol)
   Genes: 471874.6.peg.2074

3. Phosphoribosylaminoimidazolecarboxamide Formyltransferase, EC 2.1.2.3
   10-Formyltetrahydrofolate + 5-Amino-1-(5-Phospho-D-ribosyl)imidazole-4-carboxamide <=> 5-Formamido-1-(5-phospho-D-ribosyl)imidazole-4-carboxamide + 5,6,7,8-Tetrahydrofolate  (cytosol)
   Genes: 471874.6.peg.3409

4. IMP Cyclohydrolase, EC 2.1.2.3, 3.5.4.10
   H2O + IMP <=> 5-Formamido-1-(5-phospho-D-ribosyl)imidazole-4-carboxamide  (cytosol)
   Genes: 471874.6.peg.3409

5. Glutamine Phosphoribosyldiphosphate Amidotransferase, EC 2.4.2.14
   L-glutamine + H2O + 5-Phospho-alpha-D-ribose 1-diphosphate => L-glutamate(1-) + Diphosphate + 5-Phospho-beta-D-ribosylamine  (cytosol)
   Genes: 471874.6.peg.2274

6. phosphoribosylglycinamide synthetase
   ATP + Glycine + 5-Phospho-beta-D-ribosylamine => ADP + N1-(5-Phospho-D-ribosyl)glycinamide + H+ + phosphate  (cytosol)
   Genes: 471874.6.peg.3408

7. phosphoribosylglycinamide formyltransferase, irreversible
   10-Formyltetrahydrofolate + N1-(5-Phospho-D-ribosyl)glycinamide => N2-Formyl-N1-(5-phospho-D-ribosyl)glycinamide + H+ + 5,6,7,8-Tetrahydrofolate  (cytosol)
   Genes: 471874.6.peg.2030 or 471874.6.peg.2741

8. Phosphoribosylformylglycinamidine Synthase, EC 6.3.5.3
   ATP + N2-Formyl-N1-(5-phospho-D-ribosyl)glycinamide + L-glutamine + H2O => ADP + 2-(Formamido)-N1-(5-phospho-D-ribosyl)acetamidine + L-glutamate(1-) + H+ + phosphate  (cytosol)
   Genes: 471874.6.peg.2385

9. phosphoribosylaminoimidazole synthase, EC 6.3.3.1
   ATP + 2-(Formamido)-N1-(5-phospho-D-ribosyl)acetamidine => ADP + 5-amino-1-(5-phospho-D-ribosyl)imidazole + 2 H+ + phosphate  (cytosol)
   Genes: 471874.6.peg.2029

10. Phosphoribosylaminoimidazole carboxylase
   5-amino-1-(5-phospho-D-ribosyl)imidazole + ATP + Bicarbonate => 5-amino-1-(5-phospho-D-ribosyl)imidazole-4-carboxylate + ADP + H+ + phosphate  (cytosol)
   Genes: 471874.6.peg.2646 and 471874.6.peg.2647

11. phosphoribosylaminoimidazolesuccinocarboxamide synthase, EC 6.3.2.6
   5-amino-1-(5-phospho-D-ribosyl)imidazole-4-carboxylate + L-aspartate(1-) + ATP => (S)-2-[5-Amino-1-(5-phospho-D-ribosyl)imidazole-4-carboxamido]succinate + ADP + H+ + phosphate  (cytosol)
   Genes: 471874.6.peg.2015

12. GAR transformylase-T, EC 2.1.2, 2.1.2.-
   ATP + Formate + N1-(5-Phospho-D-ribosyl)glycinamide => ADP + N2-Formyl-N1-(5-phospho-D-ribosyl)glycinamide + H+ + phosphate  (cytosol)
   Genes: 471874.6.peg.2741

13. Insosine Kinase, EC 2.7.1.73
   ATP + Inosine => ADP + H+ + IMP  (cytosol)
   Genes: 471874.6.peg.2667

Genes: 471874.6.peg.2074, 471874.6.peg.3409, 471874.6.peg.2646, 471874.6.peg.2647, 471874.6.peg.2030, 471874.6.peg.2741, 471874.6.peg.2274, 471874.6.peg.2667, 471874.6.peg.3408, 471874.6.peg.2029, 471874.6.peg.2015, 471874.6.peg.2385